SGB_021 (petemeng/metagenomics-best-practices): 2'-deoxy-alpha-D-ribose 1-phosphate degradation
Organism: an organism or community that the file does not name
5 reactions and 3 genes.

1. D-Ribose 1,5-phosphomutase (rxn00778_c0), EC 5.4.2.2
   Ribose 1-phosphate <-> ribose-5-phosphate  (cytosol)
   Genes: SGB_021__k141_21023_1

2. 2-deoxy-D-ribose-5-phosphate acetaldehyde-lyase (D-glyceraldehyde-3-phosphate-forming) (rxn00784_c0), EC 4.1.2.4
   deoxyribose-5-phosphate <-> Acetaldehyde + Glyceraldehyde3-phosphate  (cytosol)
   Genes: SGB_021__k141_14718_3

3. acetaldehyde:NAD+ oxidoreductase (CoA-acetylating) (rxn00171_c0), EC 1.2.1.10
   NAD + CoA + Acetaldehyde <-> H+ + NADH + Acetyl-CoA  (cytosol)
   Genes: SGB_021__k141_22354_7

4. butanal:NAD+ oxidoreductase (CoA-acylating) (rxn00869_c0), EC 1.2.1.10
   NAD + CoA + Butanal <-> H+ + NADH + Butyryl-CoA  (cytosol)
   Genes: SGB_021__k141_22354_7

5. D-Ribose 1,5-phosphomutase (rxn15115_c0), EC 5.4.2.2
   Ribose 1-phosphate <-> alpha-D-Ribose 5-phosphate  (cytosol)
   Genes: SGB_021__k141_21023_1

Genes: SGB_021__k141_22354_7, SGB_021__k141_21023_1, SGB_021__k141_14718_3